Pathway: Sulfur metabolism - Bacillus subtilis subsp. subtilis RO-NN-1
KEGG pathway bsr00920
Organism: Bacillus subtilis subsp. subtilis RO-NN-1 (Prokaryotes > Bacteria > Bacilli > Bacillus)
Genes are placed on KEGG's reference pathway by orthology. The organism may not use every step.
Class: Metabolism > Energy metabolism

Sulfur is an essential element for life and the metabolism of organic sulfur compounds plays an important role in the global sulfur cycle. Sulfur occurs in various oxidation states ranging from +6 in sulfate to -2 in sulfide (H2S). Sulfate reduction can occur in both an energy consuming assimilatory pathway and an energy producing dissimilatory pathway. The assimilatory pathway, which is found in a wide range of organisms, produces reduced sulfur compounds for the biosynthesis of S-containing amino acids and does not lead to direct excretion of sulfide. In the dissimilatory pathway, which is restricted to obligatory anaerobic bacterial and archaeal lineages, sulfate (or sulfur) is the terminal electron acceptor of the respiratory chain producing large quantities of inorganic sulfide. Both pathways start from the activation of sulfate by reaction with ATP to form adenylyl sulfate (APS). In the assimilatory pathway APS is converted to 3'-phosphoadenylyl sulfate (PAPS) and then reduced to sulfite, and sulfite is further reduced to sulfide by the assimilatory sulfite reductase. In the dissimilatory pathway APS is directly reduced to sulfite, and sulfite is further reduced to sulfide by the dissimilatory sulfite reductase. The capacity for oxidation of sulfur is quite widespread among bacteria and archaea, comprising phototrophs and chemolithoautotrophs. The SOX (sulfur-oxidation) system is a well-known sulfur oxidation pathway and is found in both photosynthetic and non-photosynthetic sulfur-oxidizing bacteria. Green sulfur bacteria and purple sulfur bacteria carry out anoxygenic photosynthesis with reduced sulfur compounds such as sulfide and elemental sulfur, as well as thiosulfate (in some species with the SOX system), as the electron donor for photoautotrophic growth. In some chemolithoautotrophic sulfur oxidizers (such as Thiobacillus denitrificans), it has been suggested that dissimilatory sulfur reduction enzymes operate in the reverse direction, forming a sulfur oxidation pathway from sulfite to APS and then to sulfate.

Assimilatory sulfate reduction, sulfate => H2S (module M00176, complete in this genome):
1. Sulfate <=> Adenylyl sulfate. ATP + Sulfate <=> Diphosphate + Adenylyl sulfate (R00529, EC 2.7.7.4). Catalysed by sulfate adenylyltransferase: sat (I33_1746), yitA (I33_1227).
2. Adenylyl sulfate => 3'-Phosphoadenylyl sulfate. ATP + Adenylyl sulfate <=> ADP + 3'-Phosphoadenylyl sulfate (R00509, EC 2.7.1.25). Catalysed by adenylylsulfate kinase: yisZ (I33_1226), cysC (I33_1747).
3. 3'-Phosphoadenylyl sulfate => Sulfite. Thioredoxin + 3'-Phosphoadenylyl sulfate <=> Thioredoxin disulfide + Sulfite + Adenosine 3',5'-bisphosphate (R02021, EC 1.8.4.8). Catalysed by phosphoadenosine phosphosulfate reductase: I33_1744, yitB (I33_1228).
4. Sulfite <=> Hydrogen sulfide. Hydrogen sulfide + 3 NADP+ + 3 H2O <=> Sulfite + 3 NADPH + 3 H+ (R00858, EC 1.8.1.2). Catalysed by sulfite reductase (NADPH) flavoprotein alpha-component: I33_3462; sulfite reductase (NADPH) hemoprotein beta-component: cysI (I33_3461).

Cysteine biosynthesis, serine => cysteine (module M00021, complete in this genome):
1. L-Serine => O-Acetyl-L-serine. L-Serine + Acetyl-CoA <=> O-Acetyl-L-serine + CoA (R00586, EC 2.3.1.30). Catalysed by serine O-acetyltransferase: cysE (I33_0124).
2. O-Acetyl-L-serine + Hydrogen sulfide => L-Cysteine. O-Acetyl-L-serine + Hydrogen sulfide <=> L-Cysteine + Acetate (R00897, EC 2.5.1.47). Catalysed by cysteine synthase: cysK (I33_0087), I33_3053.

Further reactions:
* 3'-Phosphoadenylyl sulfate => Adenylyl sulfate. 3'-Phosphoadenylyl sulfate + H2O <=> Adenylyl sulfate + Orthophosphate (R00508, EC 3.1.3.7). Catalysed by bifunctional oligoribonuclease and PAP phosphatase NrnA: I33_2986.
* O-Succinyl-L-homoserine + Hydrogen sulfide => Succinate + L-Homocysteine. O-Succinyl-L-homoserine + Hydrogen sulfide <=> L-Homocysteine + Succinate (R01288, EC 2.5.1.48). Catalysed by cystathionine gamma-synthase: metI (I33_1324).
* L-Homocysteine => Hydrogen sulfide. L-Homocysteine + H2O <=> Hydrogen sulfide + Ammonia + 2-Oxobutanoate (R01283, EC 4.4.1.2). Catalysed by cystathionine gamma-lyase / homocysteine desulfhydrase: yrhB (I33_2767).
* L-Homoserine => O-Succinyl-L-homoserine. Succinyl-CoA + L-Homoserine <=> CoA + O-Succinyl-L-homoserine (R01777, EC 2.3.1.46). Catalysed by homoserine O-succinyltransferase/O-acetyltransferase: metA (I33_2249).
* Alkanesulfonate => Sulfite. Alkanesulfonate + Reduced FMN + Oxygen <=> Aldehyde + FMN + Sulfite + H2O (R07210, EC 1.14.14.5). Catalysed by alkanesulfonate monooxygenase: I33_1009.
* Methanesulfonic acid => Sulfite. Methanesulfonic acid + Reduced FMN + Oxygen <=> FMN + Sulfite + H2O + Formaldehyde (R10206, EC 1.14.14.34, 1.14.14.5). Catalysed by alkanesulfonate monooxygenase: I33_1009.

Other genes on the map:
* I33_1007: SsuA [K15553]
* I33_1008: putative aliphatic sulfonates transport permease protein SsuC [K15554]
* I33_1006: SsuB [K15555; EC 7.6.2.14]

Compounds on the reference map, across all species:
Acetate; Succinate; 3'-Phosphoadenylyl sulfate; Adenosine 3',5'-bisphosphate; Sulfate; L-Serine; Acetaldehyde; Sulfur; Sulfite; L-Cysteine; L-Homocysteine; Adenylyl sulfate; Taurine; L-Homoserine; Hydrogen sulfide; Thiosulfate; Methanethiol; Dimethyl sulfide; O-Acetyl-L-serine; O-Succinyl-L-homoserine; Trithionate; Tetrathionate; 2-(Methylthio)ethanesulfonate; S,S-Dimethyl-beta-propiothetin; 3-(Methylthio)propanoate; Dimethyl sulfone; Dimethyl sulfoxide; Methanesulfonic acid; Alkanesulfonate; S-Sulfanylglutathione; Polysulfide; 3-(Methylthio)propanoyl-CoA; 3-(Methylthio)acryloyl-CoA; Protein-trisulfide

Modules complete in this genome:
* Cysteine biosynthesis, serine => cysteine (M00021)
* Assimilatory sulfate reduction, sulfate => H2S (M00176)

Related pathways:
* Glycine, serine and threonine metabolism; Cysteine and methionine metabolism; Methane metabolism; Other carbon fixation pathways
